Gut microbiome atlas model msp_1217: Aminoacyl-tRNA biosynthesis
Organism: Eggerthella sp. CAG:1427 (metagenomic species pangenome msp_1217)
16 reactions.
The model file names no subsystems; reactions are grouped by the subsystem or pathway that their identifiers have in BiGG, VMH, KEGG or MetaCyc, so a group may be only a fragment of its pathway.

- ATP + H+ + L-Tyrosine + tRNA(Tyr) -> PPi + AMP + L-Tyrosyl-tRNA(Tyr) in the cytosol. L-Tyrosine:tRNA(Tyr) ligase (AMP-forming) (EC 6.1.1.1), no gene assigned.
- ATP + L-Alanine + H+ + tRNA(Ala) -> PPi + AMP + L-Alanyl-tRNA in the cytosol. L-Alanine:tRNA(Ala) ligase (AMP-forming) (EC 6.1.1.7), no gene assigned.
- ATP + L-Arginine + H+ + tRNA(Arg) -> PPi + AMP + L-Arginyl-tRNA in the cytosol. L-Arginine:tRNA(Arg) ligase (AMP-forming) (EC 6.1.1.19), no gene assigned.
- ATP + H+ + L-Cysteine + tRNA(Cys) -> PPi + AMP + L-Cysteinyl-tRNA(Cys) in the cytosol. L-Cysteine:tRNA(Cys) ligase (AMP-forming) (EC 6.1.1.16), no gene assigned.
- ATP + Glycine + H+ + tRNA(Gly) -> PPi + AMP + Glycyl-tRNA(Gly) in the cytosol. Glycine:tRNA(Gly) ligase (AMP-forming) (EC 6.1.1.14), no gene assigned.
- ATP + H+ + L-Histidine + tRNA(His) -> PPi + AMP + L-Histidyl-tRNA(His) in the cytosol. L-Histidine:tRNA(His) ligase (AMP-forming) (EC 6.1.1.21), no gene assigned.
- ATP + H+ + L-Isoleucine + tRNA(Ile) -> PPi + AMP + L-Isoleucyl-tRNA(Ile) in the cytosol. L-Isoleucine:tRNA(Ile) ligase (AMP-forming) (EC 6.1.1.5), no gene assigned.
- ATP + H+ + L-Leucine + tRNA(Leu) -> PPi + AMP + L-Leucyl-tRNA in the cytosol. L-Leucine:tRNA(Leu) ligase (AMP-forming) (EC 6.1.1.4), no gene assigned.
- ATP + L-Methionine + H+ + tRNA(Met) -> PPi + AMP + L-Methionyl-tRNA in the cytosol. L-Methionine:tRNAMet ligase (AMP-forming) (EC 6.1.1.10), no gene assigned.
- ATP + L-Phenylalanine + H+ + tRNA(Phe) -> PPi + AMP + L-Phenylalanyl-tRNA(Phe) in the cytosol. L-Phenylalanine:tRNA(Ala) ligase (AMP-forming) (EC 6.1.1.20), no gene assigned.
- ATP + H+ + L-Proline + tRNA(Pro) -> PPi + AMP + L-Prolyl-tRNA(Pro) in the cytosol. L-Proline:tRNA(Pro) ligase (AMP-forming) (EC 6.1.1.15), no gene assigned.
- ATP + L-Serine + tRNA(Ser) -> PPi + AMP + L-Seryl-tRNA(Ser) in the cytosol. L-Serine:tRNA(Ser) ligase (AMP-forming) (EC 6.1.1.11), no gene assigned.
- ATP + L-Threonine + tRNA(Thr) -> PPi + AMP + L-Threonyl-tRNA(Thr) in the cytosol. L-Threonine:tRNA(Thr) ligase (AMP-forming) (EC 6.1.1.3), no gene assigned.
- ATP + L-Tryptophan + H+ + tRNA(Trp) -> PPi + AMP + L-Tryptophanyl-tRNA(Trp) in the cytosol. L-Tryptophan -tRNA(Trp) ligase (AMP-forming) (EC 6.1.1.2), no gene assigned.
- ATP + H+ + L-Valine + tRNA(Val) -> PPi + AMP + L-Valyl-tRNA(Val) in the cytosol. L-Valine:tRNAVal ligase (AMP-forming) (EC 6.1.1.9), no gene assigned.
- ATP + L-Aspartate + H+ + tRNA(Asp) -> PPi + AMP + L-Aspartyl-tRNA(Asp) in the cytosol. L-Aspartate:tRNA(Asp) ligase (AMP-forming) (EC 6.1.1.12, 6.1.1.23), no gene assigned.